One subsystem of AGORA2 Streptococcus mutans UA159, a genome-scale metabolic model of Streptococcus mutans UA159, version 2.01: 15 reactions and 21 genes.

reaction | equation | compartment | EC | gene rule | PMID
ATP phosphoribosyltransferase | ATP + 5-Phospho-alpha-D-ribose 1-diphosphate -> Diphosphate + 1-(5-Phosphoribosyl)-ATP | cytosol | 2.4.2.17 | (NP_721647.1 or SMU_1271) or (SMU_1272 and unknown gene) | -
phosphoribosyl-ATP pyrophosphatase | H2O + 1-(5-Phosphoribosyl)-ATP -> H+ + Diphosphate + 1-(5-Phosphoribosyl)-AMP | cytosol | 3.6.1.31 | (NP_721639.1 or SMU_1261c) and (SMU_1263 or NP_721639.1) | -
phosphoribosyl-AMP cyclohydrolase | H2O + 1-(5-Phosphoribosyl)-AMP -> 1-(5-Phosphoribosyl)-5-[(5-phosphoribosylamino)methylideneamino]imidazole-4-carboxamide | cytosol | 3.5.4.19 | (NP_721639.1 or SMU_1261c) and (SMU_1263 or NP_721639.1) | -
1-(5-phosphoribosyl)-5-[(5-phosphoribosylamino)methylideneamino)imidazole-4-carboxamide isomerase | 1-(5-Phosphoribosyl)-5-[(5-phosphoribosylamino)methylideneamino]imidazole-4-carboxamide <-> 5-[(5-phospho-1-deoxyribulos-1-ylamino)methylideneamino]-1-(5-phosphoribosyl)imidazole-4-carboxamide | cytosol | 5.3.1.16 | SMU_1265 or NP_721641.1 | -
Imidazole-glycerol-3-phosphate synthase | L-glutamine + 5-[(5-phospho-1-deoxyribulos-1-ylamino)methylideneamino]-1-(5-phosphoribosyl)imidazole-4-carboxamide -> 5-Amino-1-(5-Phospho-D-ribosyl)imidazole-4-carboxamide + D-erythro-1-(Imidazol-4-yl)glycerol 3-phosphate + L-glutamate + H+ | cytosol | 2.4.2.- | SMU_1264 and SMU_1266 | -
imidazoleglycerol-phosphate dehydratase | D-erythro-1-(Imidazol-4-yl)glycerol 3-phosphate -> H2O + 3-(Imidazol-4-yl)-2-oxopropyl phosphate | cytosol | 4.2.1.19 | NP_721644.1 or SMU_1268 | -
Histidinol-phosphate aminotransferase (EC 2.6.1.9) | 2-Oxoglutarate + L-Histidinol phosphate <-> L-glutamate + 3-(Imidazol-4-yl)-2-oxopropyl phosphate | cytosol | 2.6.1.9 | unknown gene and (NP_721649.1 or SMU_1273) | -
formimidoylglutamase | N-Formimidoyl-L-glutamate + H2O + H+ -> Formamide + L-glutamate | cytosol | 3.5.3.8 | SMU_37 | -
histidinol-phosphatase | H2O + L-Histidinol phosphate -> L-Histidinol + phosphate | cytosol | 3.1.3.15 | SMU_1486c | -
histidinol dehydrogenase | H2O + L-Histidinol + 2 NAD+ -> 3 H+ + L-histidine + 2 NADH | cytosol | 1.1.1.23 | SMU_1270 | -
Histidine Decarboxylase | H+ + L-histidine -> CO2 + Histamine | cytosol | 4.1.1.22, 4.1.1.28 | NP_721135.1 or SMU_712 | -
L-histidinol:NAD+ oxidoreductase | L-Histidinol + NAD+ <-> H+ + L-Histidinal + NADH | cytosol | - | SMU_1270 or SMU_1270 | -
L-histidinal:NAD+ oxidoreductase | H2O + L-Histidinal + NAD+ -> 2 H+ + L-histidine + NADH | cytosol | - | SMU_1270 or SMU_1270 | -
iad[c] amidohydrolase | H2O + Indole-3-acetamide -> indole-3-acetate + Ammonium | cytosol | 3.5.1.4 | SMU_1937 | -
N-Formyl-L-aspartate amidohydrolase | H2O + N-Formyl-L-aspartate <-> L-aspartate + Formate | cytosol | - | SMU_1823 | -

Genes: NP_721647.1, SMU_1271, SMU_1272, SMU_37, NP_721135.1, SMU_712, SMU_1270, SMU_1486c, NP_721649.1, SMU_1273, SMU_1264, SMU_1266, NP_721644.1, SMU_1268, SMU_1937, SMU_1823, NP_721639.1, SMU_1261c, SMU_1263, SMU_1265, NP_721641.1

Subsystem: Histidine metabolism